One subsystem of SRR9274674.asm1 (Gibbons-Lab/2021_microbiome_course_data), a genome-scale metabolic model of an organism or community that the file does not name: 5 reactions and 4 genes.
The model file names no subsystems; reactions are grouped by the subsystem or pathway that their identifiers have in BiGG, VMH, KEGG or MetaCyc, so a group may be only a fragment of its pathway.

1. Dihydrodipicolinate reductase (NADH) reversible, EC 1.3.1.26
   2,3-Dihydrodipicolinate + H+ + NADH -> NAD+ + 2,3,4,5-Tetrahydrodipicolinate  (cytosol)
   Genes: k141_58_9

2. L-2,3,4,5-tetrahydrodipicolinate N2-acetyltransferase, EC 2.3.1.-, 2.3.1.89
   Acetyl-CoA + H2O + 2,3,4,5-Tetrahydrodipicolinate <-> CoA + N-Acetyl-L-2-amino-6-oxopimelate  (cytosol)
   Genes: k141_330_95

3. E N-acetyl-L,L-diaminopimelate aminotransferase, EC 2.6.1.-
   L-Glutamate + N-Acetyl-L-2-amino-6-oxopimelate <-> 2-Oxoglutarate + N6-Acetyl-LL-2,6-diaminoheptanedioate  (cytosol)
   Genes: k141_148_39

4. AACT
   Acetyl-CoA + 2-Oxoglutarate + H2O + 2 H+ <-> CoA + 2 Hydroxybutane 1 2 4 tricarboxylate C7H7O7  (cytosol)
   Genes: k141_146_3

5. HICITD
   Homoisocitrate C7H7O7 + NAD+ <-> 2 Oxoadipate + CO2 + 3 H+ + NADH  (cytosol)
   Genes: k141_146_3

Genes: k141_146_3, k141_148_39, k141_58_9, k141_330_95

Subsystem: Lysine biosynthesis